Bordetella_SEED_model (SystemsBioinformatics/pub-data): Ubiquinone and other terpenoid-quinone biosynthesis
Organism: an organism or community that the file does not name
10 reactions and 13 genes.
The model file names no subsystems; reactions are grouped by the subsystem or pathway that their identifiers have in BiGG, VMH, KEGG or MetaCyc, so a group may be only a fragment of its pathway.

reaction | equation | compartment | EC | gene rule | PMID
R_rxn11946_c0: R05614 | S-Adenosyl-L-methionine + 2-Octaprenyl-3-methyl-5-hydroxy-6-methoxy-1,4-benzoquinone <=> H+ + Ubiquinone-8 + S-Adenosyl-homocysteine | cytosol_0 | 2.1.1.64 | BP0942 | -
R_rxn03395_c0: S adenosyl L methionine 3 all trans octaprenylbenzene 1 2 diol 2 O methyltransferase | S-Adenosyl-L-methionine + 2-Octaprenyl-6-hydroxyphenol <=> H+ + S-Adenosyl-homocysteine + 2-Octaprenyl-6-methoxyphenol | cytosol_0 | 2.1.1.222 | BP0942 | -
R_rxn00527_c0: L tyrosine 2 oxoglutarate aminotransferase | 2-Oxoglutarate + L-Tyrosine <=> L-Glutamate + p-hydroxyphenylpyruvate | cytosol_0 | 2.6.1.1, 2.6.1.5, 2.6.1.57 | (BP3870 or BP2599 or BP1185) or BP1795 or ((BP3769 or BP2194) and BP2194) | -
R_rxn01827_c0: 4 Hydroxyphenylpyruvate oxygen oxidoreductase hydroxylating decarboxylating | O2 + p-hydroxyphenylpyruvate <=> CO2 + Homogentisate | cytosol_0 | 1.13.11.27 | BP3040 or BP3040 | -
R_rxn00966_c0: chorismate pyruvate lyase 4 hydroxybenzoate forming | Chorismate => Pyruvate + 4-Hydroxybenzoate | cytosol_0 | 4.1.3.40 | BP0981 | -
R_rxn05034_c0: solanesyl diphosphate 4 hydroxybenzoate nonaprenyltransferase | 4-Hydroxybenzoate + Solanesyl diphosphate <=> PPi + H+ + Nonaprenyl-4-hydroxybenzoate | cytosol_0 | 2.5.1.39 | BP3684 | -
R_rxn03893_c0: all trans octaprenyl diphosphate 4 hydroxybenzoate 3 octaprenyltransferase | Farnesylfarnesylgeraniol + 4-Hydroxybenzoate => PPi + H+ + 3-Octaprenyl-4-hydroxybenzoate | cytosol_0 | 2.5.1.-, 2.5.1.39 | BP3684 | -
R_rxn03393_c0: 3 octaprenyl 4 hydroxybenzoate carboxy lyase | H+ + 3-Octaprenyl-4-hydroxybenzoate => CO2 + 2-Octaprenylphenol | cytosol_0 | 4.1.1.- | BP1060 | -
R_rxn05024_c0: 4 2 carboxyphenyl 4 oxobutanoyl CoA dehydratase cyclizing | H+ + Succinylbenzoyl-CoA => H2O + 1,4-Dihydroxy-2-naphthoyl-CoA | cytosol_0 | 4.1.3.36 | BP0556 | -
R_rxn02832_c0: 1R 6R 6 hydroxy 2 succinylcyclohexa 2 4 diene 1 carboxylate hydrolyase 2 succinylbenzoate forming | SHCHC => H2O + Succinylbenzoate | cytosol_0 | 4.2.1.113 | BP2369 | -